One subsystem of Generated by homology with MetaCyc database (JunGeng/Microbiota-D3), a genome-scale metabolic model of Veillonella parvula DSM 2008: 3 reactions and 4 genes.

reaction | equation | compartment | EC | gene rule | PMID
2,3-bisphosphoglycerate-independent phosphoglycerate mutase;2,3-bisphosphoglycerate-dependent phosphoglycerate mutase;cofactor-independent phosphoglycerate mutase | 2-phospho-D-glycerate <=> 3-phospho-D-glycerate | system | 5.4.2.12 | cobC or gpmI | -
enolase;phosphoglycerate enolase;phosphopyruvate hydratase | 2-phospho-D-glycerate <=> phosphoenolpyruvate + H2O | system | 4.2.1.11 | eno | -
pyruvate kinase | ADP + phosphoenolpyruvate + H+ => ATP + pyruvate | system | 2.7.1.40 | pyk | -

Subsystem: Entner-Doudoroff pathway III (semi-phosphorylative)